androstenedione degradation II (anaerobic) in an organism or community that the file does not name
Subsystem of GCA_001729785.1 (dienerlab/2026_strain_course), a genome-scale metabolic model of an organism or community that the file does not name. It holds 38 reactions and 7 genes.

reaction | equation | compartment | EC | gene rule | PMID
Succinyl-CoA:acetyl-CoA C-acyltransferase | CoA + 3-Oxoadipyl-CoA => Acetyl-CoA + Succinyl-CoA | cytosol | 2.3.1.16, 2.3.1.9 | CP017183_1_2038 or CP017183_1_3019 or CP017183_1_3497 or CP017183_1_4116 | -
acetyl-CoA:propanoyl-CoA 2-C-acetyltransferase | Acetyl-CoA + Propionyl-CoA <=> CoA + 2-Methylacetoacetyl-CoA | cytosol | 2.3.1.16, 2.3.1.9 | CP017183_1_2038 or CP017183_1_3019 or CP017183_1_3497 or CP017183_1_4116 | -
butanoyl-CoA:acetyl-CoA C-butanoyltransferase | Acetyl-CoA + Butyryl-CoA <=> CoA + 3-Oxohexanoyl-CoA | cytosol | 2.3.1.16, 2.3.1.9 | CP017183_1_2038 or CP017183_1_3019 or CP017183_1_3497 or CP017183_1_4116 | -
(S)-Hydroxyhexanoyl-CoA:NAD+ oxidoreductase | NAD + (S)-Hydroxyhexanoyl-CoA <=> H+ + NADH + 3-Oxohexanoyl-CoA | cytosol | 1.1.1.35 | CP017183_1_2036 or CP017183_1_3018 or CP017183_1_4115 | -
Octanoyl-CoA:acetyl-CoA C-acyltransferase | Acetyl-CoA + Octanoyl-CoA <=> CoA + 3-Oxodecanoyl-CoA | cytosol | 2.3.1.16, 2.3.1.9 | CP017183_1_2038 or CP017183_1_3019 or CP017183_1_3497 or CP017183_1_4116 | -
(S)-Hydroxydecanoyl-CoA:NAD+ oxidoreductase | NAD + (S)-Hydroxydecanoyl-CoA <=> H+ + NADH + 3-Oxodecanoyl-CoA | cytosol | 1.1.1.35 | CP017183_1_2036 or CP017183_1_3018 or CP017183_1_4115 | -
myristoyl-CoA:acetylCoA C-myristoyltransferase | Acetyl-CoA + Myristoyl-CoA <=> CoA + 3-Oxopalmitoyl-CoA | cytosol | 2.3.1.16, 2.3.1.9 | CP017183_1_2038 or CP017183_1_3019 or CP017183_1_3497 or CP017183_1_4116 | -
(S)-3-Hydroxyhexadecanoyl-CoA:NAD+ oxidoreductase | NAD + (S)-3-Hydroxyhexadecanoyl-CoA <=> H+ + NADH + 3-Oxopalmitoyl-CoA | cytosol | 1.1.1.35 | CP017183_1_2036 or CP017183_1_3018 or CP017183_1_4115 | -
Decanoyl-CoA:acetyl-CoA C-acyltransferase | Acetyl-CoA + Decanoyl-CoA <=> CoA + 3-Oxododecanoyl-CoA | cytosol | 2.3.1.16, 2.3.1.9 | CP017183_1_2038 or CP017183_1_3019 or CP017183_1_3497 or CP017183_1_4116 | -
(S)-3-Hydroxydodecanoyl-CoA:NAD+ oxidoreductase | NAD + (S)-3-Hydroxydodecanoyl-CoA <=> H+ + NADH + 3-Oxododecanoyl-CoA | cytosol | 1.1.1.35 | CP017183_1_2036 or CP017183_1_3018 or CP017183_1_4115 | -
Hexanoyl-CoA:acetyl-CoA C-acyltransferase | Acetyl-CoA + Hexanoyl-CoA <=> CoA + 3-Oxooctanoyl-CoA | cytosol | 2.3.1.16, 2.3.1.9 | CP017183_1_2038 or CP017183_1_3019 or CP017183_1_3497 or CP017183_1_4116 | -
(S)-Hydroxyoctanoyl-CoA:NAD+ oxidoreductase | NAD + (S)-Hydroxyoctanoyl-CoA <=> H+ + NADH + 3-Oxooctanoyl-CoA | cytosol | 1.1.1.35 | CP017183_1_2036 or CP017183_1_3018 or CP017183_1_4115 | -
rxn03796 | CoA + Benzoyl acetyl-CoA <=> H+ + Acetyl-CoA + Benzoyl-CoA | cytosol | 2.3.1.16, 2.3.1.9 | CP017183_1_2038 or CP017183_1_3019 or CP017183_1_3497 or CP017183_1_4116 | -
Acyl-CoA:acetyl-CoA C-acyltransferase | Acetyl-CoA + Acyl-CoA <=> CoA + 3-Oxoacyl-CoA | cytosol | 2.3.1.16, 2.3.1.9 | CP017183_1_2038 or CP017183_1_3019 or CP017183_1_3497 or CP017183_1_4116 | -
(3S)-3-Hydroxyacyl-CoA:NAD+ oxidoreductase | NAD + (S)-3-Hydroxyacyl-CoA <=> H+ + NADH + 3-Oxoacyl-CoA | cytosol | 1.1.1.35 | CP017183_1_2036 or CP017183_1_3018 or CP017183_1_4115 | -
Lauroyl-CoA:acetyl-CoA C-acyltransferase | Acetyl-CoA + Lauroyl-CoA <=> CoA + 3-Oxotetradecanoyl-CoA | cytosol | 2.3.1.16, 2.3.1.9 | CP017183_1_2038 or CP017183_1_3019 or CP017183_1_3497 or CP017183_1_4116 | -
(S)-3-Hydroxytetradecanoyl-CoA:NAD+ oxidoreductase | H+ + NADH + 3-Oxotetradecanoyl-CoA => NAD + (S)-3-Hydroxytetradecanoyl-CoA | cytosol | 1.1.1.35 | CP017183_1_2036 or CP017183_1_3018 or CP017183_1_4115 | -
rxn07681 | Acetyl-CoA + OPC6-CoA <=> CoA + 3-Oxo-OPC8-CoA | cytosol | 2.3.1.16, 2.3.1.9 | CP017183_1_2038 or CP017183_1_3019 or CP017183_1_3497 or CP017183_1_4116 | -
rxn07680 | NAD + 3-Hydroxy-OPC8-CoA <=> H+ + NADH + 3-Oxo-OPC8-CoA | cytosol | 1.1.1.35 | CP017183_1_2036 or CP017183_1_3018 or CP017183_1_4115 | -
rxn07685 | Acetyl-CoA + OPC4-CoA <=> CoA + 3-Oxo-OPC6-CoA | cytosol | 2.3.1.16, 2.3.1.9 | CP017183_1_2038 or CP017183_1_3019 or CP017183_1_3497 or CP017183_1_4116 | -
rxn07684 | NAD + 3-Hydroxy-OPC6-CoA <=> H+ + NADH + 3-Oxo-OPC6-CoA | cytosol | 1.1.1.35 | CP017183_1_2036 or CP017183_1_3018 or CP017183_1_4115 | -
rxn07689 | Acetyl-CoA + (+)-7-Isojasmonic acid CoA <=> CoA + 3-Oxo-OPC4-CoA | cytosol | 2.3.1.16, 2.3.1.9 | CP017183_1_2038 or CP017183_1_3019 or CP017183_1_3497 or CP017183_1_4116 | -
rxn07688 | NAD + 3-Hydroxy-OPC4-CoA <=> H+ + NADH + 3-Oxo-OPC4-CoA | cytosol | 1.1.1.35 | CP017183_1_2036 or CP017183_1_3018 or CP017183_1_4115 | -
rxn07727 | Acetyl-CoA + (4Z,7Z,10Z,13Z,16Z,19Z)-Docosahexaenoyl-CoA <=> CoA + (6Z,9Z,12Z,15Z,18Z,21Z)-3-Oxotetracosahexa-6,9,12,15,18,21-enoyl-CoA | cytosol | 2.3.1.16, 2.3.1.9 | CP017183_1_2038 or CP017183_1_3019 or CP017183_1_3497 or CP017183_1_4116 | -
rxn07743 | Acetyl-CoA + (4Z,7Z,10Z,13Z,16Z)-Docosapentaenoyl-CoA <=> CoA + (6Z,9Z,12Z,15Z,18Z)-3-Oxotetracosapenta-6,9,12,15,18-enoyl-CoA | cytosol | 2.3.1.16, 2.3.1.9 | CP017183_1_2038 or CP017183_1_3019 or CP017183_1_3497 or CP017183_1_4116 | -
7-methyl-3-oxo-6-octenoyl-CoA:acetyl-CoA C-acyltransferase | CoA + 7-Methyl-3-oxo-6-octenoyl-CoA <=> Acetyl-CoA + 5-Methylhex-4-enoyl-CoA | cytosol | 2.3.1.16, 2.3.1.9 | CP017183_1_2038 or CP017183_1_3019 or CP017183_1_3497 or CP017183_1_4116 | -
3-methylcrotonyl-CoA:acetyl-CoA C-acyltransferase | CoA + 5-Methyl-3-oxo-4-hexenoyl-CoA <=> H+ + Acetyl-CoA + Dimethylacryloyl-CoA | cytosol | 2.3.1.16, 2.3.1.9 | CP017183_1_2038 or CP017183_1_3019 or CP017183_1_3497 or CP017183_1_4116 | -
(S)-3-Hydroxybutanoyl-CoA:NAD+ oxidoreductase | NAD + (S)-3-Hydroxybutyryl-CoA <=> H+ + NADH + Acetoacetyl-CoA | cytosol | 1.1.1.35 | CP017183_1_2036 or CP017183_1_3018 or CP017183_1_4115 | -
3alpha,7alpha,24-trihydroxy-5beta-cholestanoyl-CoA:NAD+ oxidoreductase | NAD + 3alpha,7alpha,24-Trihydroxy-5beta-cholestanoyl-CoA <=> H+ + NADH + 3alpha,7alpha-Dihydroxy-5beta-24-oxocholestanoyl-CoA | cytosol | 1.1.1.35 | CP017183_1_2036 or CP017183_1_3018 or CP017183_1_4115 | -
acetyl-CoA C-acyltransferase, putative / 3-ketoacyl-CoA thiolase, putative | CoA + 3alpha,7alpha-Dihydroxy-5beta-24-oxocholestanoyl-CoA => Propionyl-CoA + Chenodeoxyglycocholoyl-CoA | cytosol | 2.3.1.16, 2.3.1.9 | CP017183_1_2038 or CP017183_1_3019 or CP017183_1_3497 or CP017183_1_4116 | -
3alpha,7alpha,12alpha,24-tetrahydroxy-5beta-cholestanoyl-CoA:NAD+ oxidoreductase | NAD + 3alpha,7alpha,12alpha,24-Tetrahydroxy-5beta-cholestanoyl-CoA <=> H+ + NADH + 3alpha,7alpha,12alpha-Trihydroxy-5beta-24-oxocholestanoyl-CoA | cytosol | 1.1.1.35 | CP017183_1_2036 or CP017183_1_3018 or CP017183_1_4115 | -
3alpha,7alpha,12alpha,24-tetrahydroxy-5beta-cholestanoyl-CoA:NAD+ oxidoreductase | NAD + (24R,25R)-3alpha,7alpha,12alpha,24-Tetrahydroxy-5beta-cholestan-26- oyl-CoA <=> H+ + NADH + 3alpha,7alpha,12alpha-Trihydroxy-5beta-24-oxocholestanoyl-CoA | cytosol | 1.1.1.35 | CP017183_1_2036 or CP017183_1_3018 or CP017183_1_4115 | -
(3S)-3-Hydroxyacyl-CoA:NAD+ oxidoreductase | NAD + (Hydroxymethylphenyl)succinyl-CoA <=> H+ + NADH + Benzoylsuccinyl-CoA | cytosol | 1.1.1.35 | CP017183_1_2036 or CP017183_1_3018 or CP017183_1_4115 | -
(S)-3-hydroxyacyl-CoA:NAD+ oxidoreductase | H+ + NADH + 3-Oxoadipyl-CoA => NAD + (3S)-3-Hydroxyadipyl-CoA | cytosol | 1.1.1.35 | CP017183_1_2036 or CP017183_1_3018 or CP017183_1_4115 | -
3-hydroxy-5-methylhex-4-enoyl-CoA:NAD+ oxidoreductase | NAD + 3-Hydroxy-5-methylhex-4-enoyl-CoA <=> H+ + NADH + 5-Methyl-3-oxo-4-hexenoyl-CoA | cytosol | 1.1.1.35 | CP017183_1_2036 or CP017183_1_3018 or CP017183_1_4115 | -
3-hydroxyacyl-CoA dehydrogenase (3-oxooctadecanoyl-CoA) | NAD + (S)-3-Hydroxyoctadecanoyl-CoA => H+ + NADH + 3-Oxostearoyl-CoA | cytosol | 1.1.1.35 | CP017183_1_2036 or CP017183_1_3018 or CP017183_1_4115 | -
3-ketoacyl-CoA thiolase | CoA + 3-Oxostearoyl-CoA => H+ + Acetyl-CoA + Palmitoyl-CoA | cytosol | 2.3.1.16, 2.3.1.9 | CP017183_1_2038 or CP017183_1_3019 or CP017183_1_3497 or CP017183_1_4116 | -
3-Hydroxy-2-methylpropanoate:NAD+ oxidoreductase | NAD + (2R)-3-hydroxy-2-methylpropanoate <=> H+ + NADH + (2S)-2-methyl-3-oxopropanoate | cytosol | 1.1.1.35 | CP017183_1_2036 or CP017183_1_3018 or CP017183_1_4115 | -

Genes: CP017183_1_2038, CP017183_1_3019, CP017183_1_3497, CP017183_1_4116, CP017183_1_2036, CP017183_1_3018, CP017183_1_4115